One subsystem of model (BioSystemsUM/merlinv4_paper), a genome-scale metabolic model of an organism or community that the file does not name: 6 reactions and 5 genes.
The model file names no subsystems; reactions are grouped by the subsystem or pathway that their identifiers have in BiGG, VMH, KEGG or MetaCyc, so a group may be only a fragment of its pathway.

1. H++Nicotinamideadeninedinucleotidephosphate-reduced+SqualeneC30H50+O2O2<=>Nicotinamideadeninedinucleotidephosphate+SSqualene23epoxideC30H50O+H2OH2O, EC 1.14.14.17, 1.14.99.7, 1.14.13.132
   H+_H + Nicotinamide adenine dinucleotide phosphate - reduced_C21H26N7O17P3 + Squalene C30H50_C30H50 + O2 O2_O2 ⇌ Nicotinamide adenine dinucleotide phosphate_C21H25N7O17P3 + S Squalene 2 3 epoxide C30H50O_C30H50O + H2O H2O_H2O  (3)
   Genes: CRv4_Au5_s15_g5960_t1

2. 5alpha-cholest-8-en-3beta-ol=>5alpha-Cholest-7-en-3beta-ol, EC 5.3.3.5
   5alpha-cholest-8-en-3beta-ol_C27H46O → 5alpha-Cholest-7-en-3beta-ol_C27H46O  (3)
   Genes: CRv4_Au5_s12_g4221_t1

3. 5alpha-Cholest-7-en-3beta-ol+H++Nicotinamideadeninedinucleotidephosphate-reduced+O2O2=>Nicotinamideadeninedinucleotidephosphate+H2OH2O+Cholesta-5,7-dien-3beta-ol, EC 1.14.21.6
   5alpha-Cholest-7-en-3beta-ol_C27H46O + H+_H + Nicotinamide adenine dinucleotide phosphate - reduced_C21H26N7O17P3 + O2 O2_O2 → Nicotinamide adenine dinucleotide phosphate_C21H25N7O17P3 + 2 H2O H2O_H2O + Cholesta-5,7-dien-3beta-ol_C27H44O  (3)
   Genes: CRv4_Au5_s16_g6338_t1

4. H++LanosterolC30H50O+Nicotinamideadeninedinucleotidephosphate-reduced+O2O2<=>Nicotinamideadeninedinucleotidephosphate+Formate+H2OH2O+44dimethylcholesta81424trienolC29H46O
   2 H+_H + Lanosterol C30H50O_C30H50O + 3 Nicotinamide adenine dinucleotide phosphate - reduced_C21H26N7O17P3 + 3 O2 O2_O2 ⇌ 3 Nicotinamide adenine dinucleotide phosphate_C21H25N7O17P3 + Formate_CHO2 + 4 H2O H2O_H2O + 4 4 dimethylcholesta 8 14 24 trienol C29H46O_C29H46O  (3)
   Genes: CRv4_Au5_s2_g8646_t1

5. Desmosterol;3beta-cholesta-5,24-dien-3-ol+H++Nicotinamideadeninedinucleotidephosphate-reduced=>Nicotinamideadeninedinucleotidephosphate+Chsterolc, EC 1.3.1.72
   Desmosterol; 3beta-cholesta-5,24-dien-3-ol_C27H44O + H+_H + Nicotinamide adenine dinucleotide phosphate - reduced_C21H26N7O17P3 → Nicotinamide adenine dinucleotide phosphate_C21H25N7O17P3 + Chsterol c_C27H46O  (3)

6. Acetyl-CoA<=>Acetoacetyl-CoA+CoenzymeA, EC 2.3.1.9
   2 Acetyl-CoA_C23H34N7O17P3S ⇌ Acetoacetyl-CoA_C25H36N7O18P3S + Coenzyme A_C21H32N7O16P3S  (10)
   Genes: CRv4_Au5_s2_g9723_t1

Subsystem: Cholesterol metabolism